Transport, extracellular in an organism or community that the file does not name
Subsystem of SRR9221997.asm1 (Gibbons-Lab/2021_microbiome_course_data), a genome-scale metabolic model of an organism or community that the file does not name. It holds 49 reactions and 30 genes.
The model file names no subsystems; reactions are grouped by the subsystem or pathway that their identifiers have in BiGG, VMH, KEGG or MetaCyc, so a group may be only a fragment of its pathway.

1. Assumed Passive Diffusion into Extracellular Space
   (R)-Propane-1,2-diol [cytosol] <=> (R)-Propane-1,2-diol [extracellular space]

2. L arabinitol transport via passive diffusion
   L Arabinitol [extracellular space] <=> L Arabinitol [cytosol]

3. 4 aminobutyrate reversible transport in via proton symport
   4-Aminobutanoate [extracellular space] + H+ [extracellular space] => 4-Aminobutanoate [cytosol] + H+ [cytosol]
   Genes: k141_102_17

4. Acetaldehyde reversible transport
   Acetaldehyde [extracellular space] <=> Acetaldehyde [cytosol]
   Genes: none (spontaneous)

5. N-acetyl-D-mannosamine transport via PTS
   N-Acetyl-D-mannosamine [extracellular space] + Phosphoenolpyruvate [cytosol] => N-Acetyl-D-mannosamine 6-phosphate [cytosol] + Pyruvate [cytosol]
   Genes: k141_169_3 or (k141_166_91 and k141_166_92)

6. L alanine reversible transport via proton symport
   L-Alanine [extracellular space] + H+ [extracellular space] => L-Alanine [cytosol] + H+ [cytosol]
   Genes: k141_102_17 or k141_110_11

7. Alanine-Sodium symporter
   L-Alanine [extracellular space] + Sodium [extracellular space] => L-Alanine [cytosol] + Sodium [cytosol]
   Genes: k141_110_11 or k141_66_16

8. L arganine reversible transport via proton symport
   L-Arginine [extracellular space] + H+ [extracellular space] => L-Arginine [cytosol] + H+ [cytosol]
   Genes: k141_102_17 or k141_66_16

9. ARGtiDF
   L-Arginine [extracellular space] <=> L-Arginine [cytosol]
   Genes: k141_66_16

10. Benzoate transport (diffusion)
   Benzoate [extracellular space] <=> Benzoate [cytosol]
   Genes: none (spontaneous)

11. CAATPS
   ATP [cytosol] + 2 Calcium [cytosol] + H2O [cytosol] => ADP [cytosol] + 2 Calcium [extracellular space] + H+ [extracellular space] + Phosphate [cytosol]
   Genes: k141_101_49

12. Choline transport via proton symport
   Choline [extracellular space] + H+ [extracellular space] => Choline [cytosol] + H+ [cytosol]
   Genes: k141_57_4

13. CO2 transporter via diffusion
   CO2 [extracellular space] <=> CO2 [cytosol]
   Genes: none (spontaneous)

14. Cytidine transport in via sodium symport
   Cytidine [extracellular space] + Sodium [extracellular space] => Cytidine [cytosol] + Sodium [cytosol]
   Genes: k141_95_1

15. Deoxyadenosine transport in via proton symport
   Deoxyadenosine [extracellular space] + H+ [extracellular space] => Deoxyadenosine [cytosol] + H+ [cytosol]
   Genes: k141_95_1

16. Deoxycytidine transport in via proton symport
   Deoxycytidine [extracellular space] + H+ [extracellular space] => Deoxycytidine [cytosol] + H+ [cytosol]
   Genes: k141_95_1

17. Deoxyguanosine transport in via proton symport
   Deoxyguanosine [extracellular space] + H+ [extracellular space] => Deoxyguanosine [cytosol] + H+ [cytosol]
   Genes: k141_95_1

18. Deoxyinosine transport in via proton symport
   Deoxyinosine [extracellular space] + H+ [extracellular space] => Deoxyinosine [cytosol] + H+ [cytosol]
   Genes: k141_95_1

19. Deoxyribose transport via ABC system
   ATP [cytosol] + Deoxyribose [extracellular space] + H2O [cytosol] => ADP [cytosol] + Deoxyribose [cytosol] + H+ [cytosol] + Phosphate [cytosol]
   Genes: k141_17_4

20. Deoxyuridine transport in via proton symport
   Deoxyuridine [extracellular space] + H+ [extracellular space] => Deoxyuridine [cytosol] + H+ [cytosol]
   Genes: k141_95_1

21. Iron  II  transport
   Fe2+ [extracellular space] => Fe2+ [cytosol]
   Genes: k141_42_82 or k141_42_83

22. Fructose transport via PEP:Pyr PTS (f6p generating)
   D-Fructose [extracellular space] + Phosphoenolpyruvate [cytosol] => D-Fructose 6-phosphate [cytosol] + Pyruvate [cytosol]
   Genes: k141_14_5 or k141_166_51 or (k141_109_18 and k141_166_51) or (k141_109_21 and k141_14_4) or (k141_109_21 and k141_14_5) or (k141_109_20 and k141_14_2 and k141_14_5)

23. L glutamine reversible transport via proton symport
   L-Glutamine [extracellular space] + H+ [extracellular space] => L-Glutamine [cytosol] + H+ [cytosol]
   Genes: k141_102_17

24. Glyceraldehyde facilitated diffusion
   D-Glyceraldehyde [extracellular space] <=> D-Glyceraldehyde [cytosol]
   Genes: k141_160_8

25. Glycolate transport via diffusion
   Glycolate [extracellular space] <=> Glycolate [cytosol]

26. Glycerol transport via channel
   Glycerol [cytosol] <=> Glycerol [extracellular space]
   Genes: k141_160_8

27. Glycine reversible transport via proton symport
   Glycine [extracellular space] + H+ [extracellular space] => Glycine [cytosol] + H+ [cytosol]
   Genes: k141_102_17 or k141_110_11

28. Guanine reversible transport via proton symport
   Guanine [extracellular space] + H+ [extracellular space] => Guanine [cytosol] + H+ [cytosol]
   Genes: k141_95_8

29. H2O transport via diffusion
   H2O [extracellular space] <=> H2O [cytosol]
   Genes: k141_160_8 (can also be spontaneous)

30. Hypoxanthine reversible transport via proton symport
   H+ [extracellular space] + Hypoxanthine [extracellular space] => H+ [cytosol] + Hypoxanthine [cytosol]
   Genes: k141_95_8

31. Potassium reversible transport  via proton symport
   H+ [extracellular space] + Potassium [extracellular space] => H+ [cytosol] + Potassium [cytosol]
   Genes: k141_42_34 or (k141_107_6 and k141_87_44) or (k141_42_34 and k141_87_44)

32. L lysine reversible transport via proton symport
   H+ [extracellular space] + L-Lysine [extracellular space] => H+ [cytosol] + L-Lysine [cytosol]
   Genes: k141_102_17

33. LYStiDF
   L-Lysine [extracellular space] <=> L-Lysine [cytosol]
   Genes: k141_102_17 or k141_66_16

34. Maltotetraose transport via ABC system, EC 3.6.3
   ATP [cytosol] + H2O [cytosol] + Maltotetraose [extracellular space] => ADP [cytosol] + H+ [cytosol] + Maltotetraose [cytosol] + Phosphate [cytosol]
   Genes: k141_169_14

35. Methanol diffusion
   Methanol [extracellular space] <=> Methanol [cytosol]

36. Sodium proton antiporter  HNA is 11
   H+ [extracellular space] + Sodium [cytosol] => H+ [cytosol] + Sodium [extracellular space]
   Genes: k141_20_9

37. Ammonia reversible transport
   Ammonium [extracellular space] <=> Ammonium [cytosol]
   Genes: k141_160_8 or k141_42_79

38. Octadecenoate  n C181  transport in via uniport
   Octadecenoate (n-C18:1) [extracellular space] <=> Octadecenoate (n-C18:1) [cytosol]

39. Phenylacetaldehyde transport  extracellular
   Phenylacetaldehyde [cytosol] <=> Phenylacetaldehyde [extracellular space]

40. L proline reversible transport via proton symport
   H+ [extracellular space] + L-Proline [extracellular space] => H+ [cytosol] + L-Proline [cytosol]
   Genes: k141_109_23 or k141_149_23

41. Spermidine transport in via proton antiport
   H+ [extracellular space] + Spermidine [cytosol] => H+ [cytosol] + Spermidine [extracellular space]

42. Thymidine transport in via sodium symport
   Sodium [extracellular space] + Thymidine [extracellular space] => Sodium [cytosol] + Thymidine [cytosol]
   Genes: k141_95_1

43. Uridine transport in via proton symport
   H+ [extracellular space] + Uridine [extracellular space] => H+ [cytosol] + Uridine [cytosol]
   Genes: k141_95_1

44. Xanthosine transport in via proton symport
   H+ [extracellular space] + Xanthosine [extracellular space] => H+ [cytosol] + Xanthosine [cytosol]

45. D xylose reversible transport
   D-Xylose [extracellular space] <=> D-Xylose [cytosol]
   Genes: k141_65_18 or (k141_109_21 and k141_14_5)

46. Major Facilitator(MFS) TCDB:2.A.1.44.1
   L-Homoserine [extracellular space] <=> L-Homoserine [cytosol]

47. Ornithine transport via diffusion
   Ornithine [extracellular space] <=> Ornithine [cytosol]
   Genes: k141_66_16

48. Putrescine/ornithine antiporter
   Ornithine [cytosol] + Putrescine [extracellular space] <=> Ornithine [extracellular space] + Putrescine [cytosol]
   Genes: k141_66_16

49. Orntithine reversible transport in via proton symport
   H+ [extracellular space] + Ornithine [extracellular space] => H+ [cytosol] + Ornithine [cytosol]
   Genes: k141_102_17

Genes: k141_102_17, k141_169_3, k141_166_91, k141_166_92, k141_110_11, k141_66_16, k141_101_49, k141_57_4, k141_95_1, k141_17_4, k141_42_82, k141_42_83, k141_14_5, k141_166_51, k141_109_18, k141_109_21, k141_14_4, k141_109_20, k141_14_2, k141_160_8, k141_95_8, k141_42_34, k141_107_6, k141_87_44, k141_169_14, k141_20_9, k141_42_79, k141_109_23, k141_149_23, k141_65_18